myb71 (jotech/gapseq): indole-3-acetate biosynthesis III (bacteria)
Organism: an organism or community that the file does not name
7 reactions and 3 genes.

reaction | equation | compartment | EC | gene rule | PMID
rxn00231_c0: Acetamide amidohydrolase | H2O + Acetamide → NH3 + Acetate | cytosol | 3.5.1.4 | MYb71_1_2129 or MYb71_2_109 or MYb71_2_1155 | -
rxn01843_c0: 2-phenylacetamide amidohydrolase | H2O + H+ + 2-Phenylacetamide → NH3 + PACT | cytosol | 3.5.1.4 | MYb71_1_2129 or MYb71_2_109 or MYb71_2_1155 | -
rxn02222_c0: Indole-3-acetamide amidohydrolase | H2O + Indole-3-acetamide → NH3 + Indoleacetate | cytosol | 3.5.1.4 | MYb71_1_2129 or MYb71_2_109 or MYb71_2_1155 | -
rxn02275_c0: 4-Guanidinobutanamide amidohydrolase | H2O + 4-Guanidinobutanamide → NH3 + 4-Guanidinobutanoate | cytosol | 3.5.1.4 | MYb71_1_2129 or MYb71_2_109 or MYb71_2_1155 | -
rxn03839_c0: AMID5 | H2O + Acrylamide → NH3 + Acrylate | cytosol | 3.5.1.4 | MYb71_1_2129 or MYb71_2_109 or MYb71_2_1155 | -
rxn03869_c0: Acylamide aminohydrolase | H2O + Benzamide → NH3 + Benzoate | cytosol | 3.5.1.4 | MYb71_1_2129 or MYb71_2_109 or MYb71_2_1155 | -
rxn06522_c0: Monocarboxylic acid amide amidohydrolase | H2O + Monocarboxylic acid amide → NH3 + Carboxylic acid | cytosol | 3.5.1.4 | MYb71_1_2129 or MYb71_2_109 or MYb71_2_1155 | -

Genes: MYb71_1_2129, MYb71_2_109, MYb71_2_1155